Lipids in Bacillus subtilis subsp. subtilis str. 168
Subsystem of ah1.chip5.200301_constrained (YahyaFarooqi/AntiGEM), a genome-scale metabolic model of Bacillus subtilis subsp. subtilis str. 168. It holds 28 reactions and 21 genes.
The model file names no subsystems; reactions are grouped by the subsystem or pathway that their identifiers have in BiGG, VMH, KEGG or MetaCyc, so a group may be only a fragment of its pathway.

- Acetoacetyl-CoA + H+ + NADH => S 3 Hydroxybutyryl CoA + NAD+ in the cytosol. 3 hydroxyacyl CoA dehydrogenase  acetoacetyl CoA (EC 1.1.1.35), encoded by fadN or mmgB.
- S 3 Hydroxybutyryl CoA => Crotonoyl-CoA + H2O in the cytosol. 3 hydroxyacyl CoA dehydratase  3 hydroxybutanoyl CoA (EC 4.2.1.150, 4.2.1.17, 4.2.1.55), encoded by ldeF or fadB.
- 2-Methylprop-2-enoyl-CoA + H2O + H+ => S 3 Hydroxyisobutyryl CoA in the cytosol. Enoyl CoA hydratase  bacterial (EC 4.2.1.17), encoded by ldeF or fadB. Closed in the default model.
- (S)-3-Hydroxydodecanoyl-CoA => H2O + Trans Dodec 2 enoyl CoA in the cytosol. 3 hydroxyacyl CoA dehydratase  3 hydroxydodecanoyl CoA (EC 4.2.1.17, 4.2.1.74), encoded by fadB or ldeF.
- H+ + NADH + Trans Dodec 2 enoyl CoA => Dodecanoyl CoA n C120CoA + NAD+ in the cytosol. Acyl CoA dehydrogenase  dodecanoyl CoA, encoded by mmgC or acdA.
- Acetyl-CoA + Dodecanoyl CoA n C120CoA => 3-Oxotetradecanoyl-CoA + CoA in the cytosol. Acetyl CoA C acyltransferase  dodecanoyl CoA, encoded by fadA.
- ATP + CoA + Fatty acid (Iso-C14:0) => AMP + Iso C140 CoA + Diphosphate in the cytosol. Fatty acid  CoA ligase  Iso C140, encoded by ldeI or yhfT or lcfA or lcfB.
- 0.01 1 Acyl sn glycerol 3 phsophate + 0.07 Iso C170 CoA + 0.17 Anteiso C170 CoA + 0.01 Iso C140 CoA + 0.2 Iso C150 CoA + 0.34 Anteiso C150 CoA + 0.05 Iso C160 CoA + 0.1 Palmitoyl-CoA (n-C16:0CoA) + 0.03 Stearyl CoA n C180CoA + 0.03 Tetradecanoyl-CoA (n-C14:0CoA) => 0.01 1 2 diacyl sn glycerol 3 phosphate + CoA in the cytosol. 1 acylglycerol 3 phosphate O acyltransferase, encoded by plsC.
- 0.01 1 2 diacyl sn glycerol 3 phosphate + H2O => 0.01 1 2 diacylglycerol + Phosphate in the cytosol. Phosphatidic acid phosphatase, no gene assigned.
- 0.01 1 2 diacylglycerol + UDPglucose => H+ + 0.01 Monoglucosyl 1 2 diacylglycerol + UDP in the cytosol. UDP glucosyltransferase  monoglucosyl, encoded by ugtP.
- 0.01 1 2 diacylglycerol + 3 UDPglucose => 3 H+ + 0.01 Triglucosyl 1 2 diacylglycerol + 3 UDP in the cytosol. UDP glucosyltransferase  triglucosyl, encoded by ugtP.
- 0.01 1 2 diacylglycerol + 2 UDPglucose => 0.01 Diglucosyl 1 2 diacylglycerol + 2 H+ + 2 UDP in the cytosol. UDP glucosyltransferase  diglucosyl, encoded by ugtP.
- 0.01 1 2 diacyl sn glycerol 3 phosphate + CTP + H+ => 0.01 CDPdiacylglycerol B subtilis + Diphosphate in the cytosol. Phosphatidate cytidylyltransferase, encoded by cdsA.
- 0.01 CDPdiacylglycerol B subtilis + Glycerol 3-phosphate => CMP + H+ + 0.01 Phosphatidylglycerophosphate B subtilis in the cytosol. CDPdiacylglycerolsn glycerol 3 phosphate 3 phosphatidyltransferase, encoded by pgsA.
- H2O + 0.01 Phosphatidylglycerophosphate B subtilis => 0.01 Phosphatidylglycerol B subtils + Phosphate in the cytosol. Phosphatidylglycerophosphate phosphohydrolase, no gene assigned.
- 0.02 Phosphatidylglycerol B subtils => 0.01 Cardiolipin B subtilis + Glycerol in the cytosol. Cardiolipin synthase, encoded by clsB or clsC or clsA.
- ATP + L-Lysine + 0.01 Phosphatidylglycerol B subtils => AMP + H+ + 0.01 Lysylphophatidylglycerol + Diphosphate in the cytosol. Lysylphosphatidylglycerol synthesis, encoded by BG12900.
- 0.01 CDPdiacylglycerol B subtilis + L-Serine => CMP + H+ + 0.01 Phosphatidylserine B subtilis in the cytosol. CDPdiacylglycerol serine O phosphatidyltransferase, encoded by pssA.
- 0.01 Phosphatidylserine B subtilis => CO2 + 0.01 Phosphatidylethanolamine B subtilis in the cytosol. Phosphatidylserine decarboxylase, encoded by psd.
- 0.07 Iso C170 CoA + 0.17 Anteiso C170 CoA + 0.01 Iso C140 CoA + 0.2 Iso C150 CoA + 0.34 Anteiso C150 CoA + 0.05 Iso C160 CoA + Glycerol 3-phosphate + 0.1 Palmitoyl-CoA (n-C16:0CoA) + 0.03 Stearyl CoA n C180CoA + 0.03 Tetradecanoyl-CoA (n-C14:0CoA) => 0.01 1 Acyl sn glycerol 3 phsophate + CoA in the cytosol. Glycerol 3 phosphate O acyltransferase, no gene assigned.
- ATP + CoA + Fatty acid (Iso-C15:0) => AMP + Iso C150 CoA + Diphosphate in the cytosol. Fatty acid  CoA ligase  Iso C150, encoded by yhfT or ldeI or lcfA or lcfB.
- Trans-Dec-2-enoyl-CoA + H+ + NADH => Decanoyl CoA + NAD+ in the cytosol. Acyl CoA dehydrogenase  decanoyl CoA (EC 1.3.99.3), encoded by acdA or mmgC.
- Acetyl-CoA + Decanoyl CoA => 3-Oxododecanoyl-CoA + CoA in the cytosol. Acetyl CoA C acyltransferase  decanoyl CoA (EC 2.3.1.16), encoded by fadA.
- H+ + Trans-Hexadec-2-enoyl-CoA + NADH => NAD+ + Palmitoyl-CoA (n-C16:0CoA) in the cytosol. Acyl-CoA dehydrogenase (hexadecanoyl-CoA), encoded by mmgC or acdA.
- ATP + CoA + Fatty acid (Iso-C17:0) => AMP + Iso C170 CoA + Diphosphate in the cytosol. Fatty acid  CoA ligase  Iso C170, encoded by yhfT or ldeI or lcfB or lcfA.
- ATP + CoA + Fatty acid (Anteiso-C17:0) => AMP + Anteiso C170 CoA + Diphosphate in the cytosol. Fatty acid  CoA ligase  anteiso C170, encoded by lcfA or lcfB or yhfT or ldeI.
- ATP + CoA + Fatty acid (Anteiso-C15:0) => AMP + Anteiso C150 CoA + Diphosphate in the cytosol. Fatty acid  CoA ligase  anteiso C150, encoded by lcfA or ldeI or yhfT or lcfB.
- ATP + CoA + Fatty acid (iso-C16:0) => AMP + Iso C160 CoA + Diphosphate in the cytosol. Fatty acid  CoA ligase  Iso C160, encoded by lcfB or yhfT or ldeI or lcfA.